One subsystem of Path2Models BMID000000141212, a genome-scale metabolic model of Listeria monocytogenes serotype 1/2a (strain 08-5923): 34 reactions and 47 genes.
The model assigns no subsystems; reactions are grouped by the KEGG pathway of their KEGG reaction, so a group may be only a fragment of its pathway. Arrows are two-way because the pipeline did not curate directions.

reaction | equation | compartment | EC | gene rule | PMID
L-Glutamate:ammonia ligase (ADP-forming) | H(+) + L-glutamine zwitterion + ADP + phosphate <=> NH4(+) + ATP + L-glutamate | intracellular | 6.3.1.2 | LM5923_1390 | -
L-Glutamate:NADP+ oxidoreductase (deaminating) | H2O + NADP(+) + L-glutamate <=> H(+) + NH4(+) + 2-oxoglutarate + NADPH | intracellular | 1.4.1.13, 1.4.1.2, 1.4.1.3, 1.4.1.4 | LM5923_0587 or LM5923_1884 or LM5923_1885 or LM5923_2049 or MetaCyc_GH7Z_592_MONOMER or MetaCyc_GH7Z_1917_MONOMER | -
N2-Acetyl-L-ornithine:2-oxoglutarate aminotransferase | 2-oxoglutarate + N(2)-acetyl-L-ornithine zwitterion <=> 2-acetamido-5-oxopentanoate + L-glutamate | intracellular | 2.6.1.11 | LM5923_1687 or MetaCyc_GH7Z_1695_MONOMER | -
N-acetyl-L-glutamate-5-semialdehyde:NADP+ 5-oxidoreductase (phosphrylating) | H(+) + N-acetyl-L-gamma-glutamyl phosphate(3-) + NADPH <=> 2-acetamido-5-oxopentanoate + NADP(+) + phosphate | intracellular | 1.2.1.38 | LM5923_1690 or MetaCyc_GH7Z_1698_MONOMER | -
L-Proline:NADP+ 5-oxidoreductase | 2 H(+) + (S)-1-pyrroline-5-carboxylate + NADPH <=> L-proline + NADP(+) | intracellular | 1.5.1.2 | LM5923_0429 or LM5923_1480 or MetaCyc_GH7Z_435_MONOMER or MetaCyc_GH7Z_1488_MONOMER | -
trans-4-Hydroxy-L-proline:NADP+ 5-oxidoreductase | H(+) + H(+) + NADPH + 1-pyrroline-3-hydroxy-5-carboxylate <=> NADP(+) + trans-4-hydroxy-L-proline zwitterion | intracellular | 1.5.1.12, 1.5.1.2 | LM5923_0429 or LM5923_1480 | -
trans-4-Hydroxy-L-proline:NAD+ 5-oxidoreductase | H(+) + H(+) + NADH(2-) + 1-pyrroline-3-hydroxy-5-carboxylate <=> NAD(+) + trans-4-hydroxy-L-proline zwitterion | intracellular | 1.5.1.12, 1.5.1.2 | LM5923_0429 or LM5923_1480 | -
trans-4-Hydroxy-L-proline:(acceptor) oxidoreductase | H(+) + FADH2 + 1-pyrroline-3-hydroxy-5-carboxylate <=> trans-4-hydroxy-L-proline zwitterion + FAD | intracellular | 1.5.-.-, 1.5.1.12, 1.5.99.8 | LM5923_0429 or LM5923_1480 | -
L-Proline:NAD+ 5-oxidoreductase | H(+) + H(+) + NADH(2-) + (S)-1-pyrroline-5-carboxylate <=> L-proline + NAD(+) | intracellular | 1.5.1.2, 1.5.99.8 | LM5923_0429 or LM5923_1480 | -
L-glutamate:NAD+ oxidoreductase (deaminating) | H2O + NAD(+) + L-glutamate <=> H(+) + NADH(2-) + NH4(+) + 2-oxoglutarate | intracellular | 1.4.1.2, 1.4.1.3, 1.4.1.4 | LM5923_0587 or LM5923_1884 or LM5923_1885 or LM5923_2049 or MetaCyc_GH7Z_592_MONOMER | -
L-erythro-4-hydroxyglutamate:2-oxoglutarate aminotransferase | 2-oxoglutarate + 4-hydroxy-L-glutamate(1-) <=> L-glutamate + D-4-hydroxy-2-oxoglutarate | intracellular | 2.6.1.1, 2.6.1.23 | LM5923_2049 or LM5923_1718 | -
D-Aspartate:2-oxoglutarate aminotransferase | 4-hydroxy-L-glutamate(1-) + oxaloacetate <=> D-4-hydroxy-2-oxoglutarate + D-aspartate(1-) | intracellular | 2.6.1.21 | LM5923_1718 or LM5923_2049 | -
D-4-Hydroxy-2-oxoglutarate glyoxylate-lyase | pyruvate + glyoxylate <=> D-4-hydroxy-2-oxoglutarate | intracellular | 4.1.1.3, 4.1.2.14, 4.1.3.16 | LM5923_2121 | -
acetyl-CoA:L-glutamate N-acetyltransferase | H(+) + CoA + N-acetyl-L-glutamate(2-) <=> acetyl-CoA(4-) + L-glutamate | intracellular | 2.1.4.1, 2.3.1.1 | LM5923_1689 or MetaCyc_GH7Z_1697_MONOMER | -
acetyl-CoA:putrescine N-acetyltransferase | H(+) + N-acetylputrescinium + CoA <=> putrescine + acetyl-CoA(4-) | intracellular | 2.3.1.57 | LM5923_2548 or LM5923_2963 | -
N-Acetylputrescine acetylhydrolase | putrescine + acetate <=> N-acetylputrescinium + H2O | intracellular | 3.5.1.62 | LM5923_2548 or LM5923_2963 | -
N2-Acetyl-L-ornithine:L-glutamate N-acetyltransferase | L-ornithinium(1+) + N-acetyl-L-glutamate(2-) <=> N(2)-acetyl-L-ornithine zwitterion + L-glutamate | intracellular | 2.3.1.35 | LM5923_1689 or MetaCyc_GH7Z_1697_MONOMER | -
N2-Acetyl-L-ornithine amidohydrolase | H2O + N(2)-acetyl-L-ornithine zwitterion <=> L-ornithinium(1+) + acetate | intracellular | 3.5.1.14, 3.5.1.16 | LM5923_1689 | -
Carbamoyl-phosphate:L-ornithine carbamoyltransferase | H(+) + L-citrulline zwitterion + phosphate <=> L-ornithinium(1+) + carbamoyl phosphate(2-) | intracellular | 2.1.3.3 | LM5923_1686 or MetaCyc_GH7Z_1694_MONOMER | -
ATP:carbamate phosphotransferase | 2 H(+) + carbamoyl phosphate(2-) + ADP <=> CO(2) + NH4(+) + ATP | intracellular | 2.7.2.2 | LM5923_2926 or MetaCyc_GH7Z_2994_MONOMER | -
Carbon-dioxide:ammonia ligase (ADP-forming,carbamate-phosphorylating) | 3 H(+) + carbamoyl phosphate(2-) + 2 ADP + phosphate <=> CO(2) + NH4(+) + H2O + 2 ATP | intracellular | 6.3.4.16 | LM5923_2926 or MetaCyc_GH7Z_2024_MONOMER or MetaCyc_GH7Z_2025_MONOMER | -
4-Guanidinobutanamide amidohydrolase | H2O + 4-guanidiniumylbutanamide(1+) <=> 4-guanidinobutanoic acid zwitterion + NH4(+) | intracellular | 3.5.1.4 | LM5923_0257 or LM5923_0882 or MetaCyc_GH7Z_887_MONOMER | -
Agmatine iminohydrolase | H2O + agmatinium(2+) <=> N-carbamoylputrescinium(1+) + NH4(+) | intracellular | 3.5.3.12 | LM5923_2925 or LM5923_2927 or MetaCyc_GH7Z_2993_MONOMER or MetaCyc_GH7Z_2995_MONOMER | -
L-Arginine iminohydrolase | H2O + L-argininium(1+) <=> NH4(+) + L-citrulline zwitterion | intracellular | 3.5.3.15, 3.5.3.6 | LM5923_2922 or MetaCyc_GH7Z_2990_MONOMER | -
L-Citrulline:L-aspartate ligase (AMP-forming) | H(+) + diphosphate(3-) + AMP + (N(omega)-L-arginino)succinate(1-) <=> L-citrulline zwitterion + ATP + L-aspartate(1-) | intracellular | 6.3.4.5 | LM5923_2243 or MetaCyc_GH7Z_2280_MONOMER | -
L-Arginine,NADPH:oxygen oxidoreductase (nitric-oxide-forming) | 4 H2O + 2 L-citrulline zwitterion + 2 nitric oxide + 3 NADP(+) <=> H(+) + 4 dioxygen + 3 NADPH + 2 L-argininium(1+) | intracellular | 1.14.13.165, 1.14.13.39 | LM5923_2922 | -
2-(Nomega-L-arginino)succinate arginine-lyase (fumarate-forming) | L-argininium(1+) + fumarate(2-) <=> (N(omega)-L-arginino)succinate(1-) | intracellular | 4.3.2.1 | LM5923_2244 or MetaCyc_GH7Z_2281_MONOMER | -
L-Glutamine amidohydrolase | H2O + L-glutamine zwitterion <=> NH4(+) + L-glutamate | intracellular | 1.4.1.13, 1.4.7.1, 3.5.1.2, 3.5.1.38, 4.3.3.6, 6.3.5.4, 6.3.5.5 | LM5923_1390 or MetaCyc_GH7Z_1917_MONOMER or MetaCyc_GH7Z_2024_MONOMER or MetaCyc_GH7Z_2025_MONOMER | -
ATP:L-glutamate 5-phosphotransferase | ATP + L-glutamate <=> L-gamma-glutamyl phosphate(2-) + ADP | intracellular | 2.7.2.11 | LM5923_1351 or MetaCyc_GH7Z_1360_MONOMER | -
L-glutamate-5-semialdehyde:NADP+ 5-oxidoreductase (phosphorylating) | H(+) + L-gamma-glutamyl phosphate(2-) + NADPH <=> L-glutamic 5-semialdehyde zwitterion + NADP(+) + phosphate | intracellular | 1.2.1.41 | LM5923_1350 or MetaCyc_GH7Z_1359_MONOMER | -
R03314 | H(+) + H2O + (S)-1-pyrroline-5-carboxylate <=> L-glutamic 5-semialdehyde zwitterion | intracellular | - | - | -
L-proline:(acceptor) oxidoreductase | H(+) + AH2 + (S)-1-pyrroline-5-carboxylate <=> L-proline + an oxidized electron acceptor | intracellular | 1.5.99.8 | LM5923_0429 or LM5923_1480 | -
ATP:N-acetyl-L-glutamate 5-phosphotransferase | ATP + N-acetyl-L-glutamate(2-) <=> N-acetyl-L-gamma-glutamyl phosphate(3-) + ADP | intracellular | 2.7.2.8 | LM5923_1688 or MetaCyc_GH7Z_1696_MONOMER | -
Creatinine amidohydrolase | creatinine + H2O <=> creatine zwitterion | intracellular | 3.5.2.10 | LM5923_0213 | -

Genes: LM5923_2926, MetaCyc_GH7Z_2994_MONOMER, LM5923_2243, MetaCyc_GH7Z_2280_MONOMER, LM5923_2244, MetaCyc_GH7Z_2281_MONOMER, LM5923_0587, LM5923_1884, LM5923_1885, LM5923_2049, MetaCyc_GH7Z_592_MONOMER, MetaCyc_GH7Z_1917_MONOMER, LM5923_1390, LM5923_1686, MetaCyc_GH7Z_1694_MONOMER, LM5923_1689, MetaCyc_GH7Z_1697_MONOMER, LM5923_1688, MetaCyc_GH7Z_1696_MONOMER, LM5923_1690, MetaCyc_GH7Z_1698_MONOMER, LM5923_1687, MetaCyc_GH7Z_1695_MONOMER, LM5923_0429, LM5923_1480, MetaCyc_GH7Z_435_MONOMER, MetaCyc_GH7Z_1488_MONOMER, LM5923_1718, LM5923_2121, LM5923_0257, LM5923_0882, MetaCyc_GH7Z_887_MONOMER, LM5923_2925, LM5923_2927, MetaCyc_GH7Z_2993_MONOMER, MetaCyc_GH7Z_2995_MONOMER, LM5923_1351, MetaCyc_GH7Z_1360_MONOMER, LM5923_1350, MetaCyc_GH7Z_1359_MONOMER, LM5923_2548, LM5923_2963, LM5923_2922, MetaCyc_GH7Z_2990_MONOMER, LM5923_0213, MetaCyc_GH7Z_2024_MONOMER, MetaCyc_GH7Z_2025_MONOMER

Subsystem: Arginine and proline metabolism